DSM27147_S345.asm1 (Gibbons-Lab/2023_cdiff_venturelli): Amino acids and related molecules
Organism: an organism or community that the file does not name
4 reactions and 2 genes.
The model file names no subsystems; reactions are grouped by the subsystem or pathway that their identifiers have in BiGG, VMH, KEGG or MetaCyc, so a group may be only a fragment of its pathway.

- D-Alanyl-D-alanine + H2O -> 2 D-Alanine in the extracellular space. D alanyl aminopeptidase (EC 3.4.13.22), encoded by DSM27147_S345_k141_279_26. Rhea 20661, 20662; KEGG R07651; MetaNetX MNXR95675.
- L methionine R oxide + Reduced thioredoxin -> H2O + L-Methionine + Oxidized thioredoxin in the cytosol. L methionine R oxide reductase  trdrd, no gene assigned. MetaNetX MNXR101485.
- L Methionine S oxide + Reduced thioredoxin -> H2O + L-Methionine + Oxidized thioredoxin in the cytosol. L methionine S oxide reductase  trdrd (EC 1.8.4.13, 1.8.4.14), encoded by DSM27147_S345_k141_269_126. KEGG R02025; MetaNetX MNXR101484.
- L-Cysteate + H+ -> CO2 + Taurine in the cytosol. Sulfinoalanine decarboxylase (EC 4.1.1.15, 4.1.1.29), no gene assigned. Rhea 25221, 25222; KEGG R01682; MetaNetX MNXR101032.